One subsystem of SRR9220310.asm1 (Gibbons-Lab/2021_microbiome_course_data), a genome-scale metabolic model of an organism or community that the file does not name: 3 reactions and 2 genes.
The model file names no subsystems; reactions are grouped by the subsystem or pathway that their identifiers have in BiGG, VMH, KEGG or MetaCyc, so a group may be only a fragment of its pathway.

1. Fatty acid  CoA ligase  hexadecanoate, EC 6.2.1.3
   ATP + CoA + Hexadecanoate (n-C16:0) → AMP + Palmitoyl-CoA (n-C16:0CoA) + Diphosphate  (cytosol)
   Genes: k141_30_6 or k141_4_4

2. Fatty acid  CoA ligase  hexadecenoate
   ATP + CoA + Hexadecenoate (n-C16:1) → AMP + Hexadecenoyl-CoA (n-C16:1CoA) + Diphosphate  (cytosol)
   Genes: k141_4_4

3. Fatty acid  CoA ligase  octadecenoate
   ATP + CoA + Octadecenoate (n-C18:1) → AMP + Octadecenoyl-CoA (n-C18:1CoA) + Diphosphate  (cytosol)
   Genes: k141_30_6 or k141_4_4

Genes: k141_30_6, k141_4_4

Subsystem: Fatty acid activation